One subsystem of AGORA2 Lactobacillus acidophilus NCFM, a genome-scale metabolic model of Lactobacillus acidophilus NCFM, version 2.01: 4 reactions.
Reactions are grouped by the subsystem they have in other AGORA2 strains.

reaction | equation | compartment | EC | gene rule | PMID
S-adenosylmethione:2-demthylmenaquinone methyltransferase (menaquinone 7), reversed | S-Adenosyl-L-homocysteine + H+ + Menaquinone 7 => 2-Demethylmenaquinone 7 + S-Adenosyl-L-methionine | cytoplasm | 2.1.1.163 | - | -
1,4-dihydroxy-2-naphthoate polyprenyltransferase | 2-Demethylmenaquinone 7 + CO2 + NADH + Diphosphate => 1,4-Dihydroxy-2-naphthoate + all-trans-Heptaprenyl diphosphate + NAD+ | cytoplasm | 2.5.1.74 | - | -
1,4-dihydroxy-2-naphthoate octaprenyltransferase | 1,4-Dihydroxy-2-naphthoate + H+ + all-trans-Octaprenyl diphosphate => 2-Demethylmenaquinol 8 + CO2 + Diphosphate | cytoplasm | 2.5.1.74 | - | -
S-adenosylmethione:2-demthylmenaquinone methyltransferase (menaquinone 8) | 2-Demethylmenaquinone 8 + S-Adenosyl-L-methionine <=> S-Adenosyl-L-homocysteine + H+ + Menaquinone 8 | cytoplasm | - | - | -

Subsystem: Ubiquinone and other terpenoid-quinone biosynthesis